1777880.0 (lanl/friendlyNets): glycine biosynthesis II
Organism: Streptococcus sp. DD12
3 reactions.
The model file names no subsystems; reactions are grouped by the subsystem or pathway that their identifiers have in BiGG, VMH, KEGG or MetaCyc, so a group may be only a fragment of its pathway.

1. RXN-8629, EC 1.8.1.4
   DIHYDROLIPOYL-GCVH + NAD → PROTEIN-LIPOYLLYSINE + NADH + H+  (cytosol)

2. glycine:H-protein-lipoyllysine oxidoreductase (decarboxylating, acceptor-amino-methylating), EC 1.4.4.2
   Glycine + H+ + PROTEIN-LIPOYLLYSINE → CO2 + AMINOMETHYLDIHYDROLIPOYL-GCVH  (cytosol)

3. [protein]-8-S-aminomethyldihydrolipoyllysine:tetrahydrofolate aminomethyltransferase (ammonia-forming), EC 2.1.2.10
   AMINOMETHYLDIHYDROLIPOYL-GCVH + Tetrahydrofolate → NH3 + 5-10-Methylenetetrahydrofolate + DIHYDROLIPOYL-GCVH  (cytosol)